Alanine, aspartate and glutamate metabolism in an organism or community that the file does not name
Subsystem of iCyc792 (Fxe/biomodels), a genome-scale metabolic model of an organism or community that the file does not name. It holds 18 reactions and 22 genes.
The model file names no subsystems; reactions are grouped by the subsystem or pathway that their identifiers have in BiGG, VMH, KEGG or MetaCyc, so a group may be only a fragment of its pathway.

reaction | equation | compartment | EC | gene rule | PMID
L-Alanine:NAD+ oxidoreductase (deaminating) | H2O + NAD + L-Alanine <=> NH3 + NADH + Pyruvate + H+ | cytosol | 1.4.1.1 | PCC7424_4283 | -
L-Alanine:glyoxylate aminotransferase | L-Alanine + Glyoxalate <=> Pyruvate + Glycine | cytosol | 2.6.1.44 | PCC7424_5094 | -
1-pyrroline-5-carboxylate dehydrogenase | 2 H2O + NAD + 1-Pyrroline-5-carboxylate => L-Glutamate + NADH + H+ | cytosol | 1.5.1.12 | PCC7424_1002 | -
L-Aspartate:2-oxoglutarate aminotransferase | 2-Oxoglutarate + L-Aspartate <=> L-Glutamate + Oxaloacetate | cytosol | 2.6.1.1 | PCC7424_0436 or PCC7424_4784 | -
L-Glutamate:ammonia ligase (ADP-forming) | L-Glutamate + NH3 + ATP => H+ + ADP + L-Glutamine + Phosphate | cytosol | 6.3.1.2 | PCC7424_2203 | -
L-aspartate:L-glutamine amido-ligase (AMP-forming) | L-Aspartate + H2O + ATP + L-Glutamine => L-Glutamate + H+ + PPi + AMP + L-Asparagine | cytosol | 6.3.5.4 | PCC7424_5791 | -
L-Glutamate:NADP+ oxidoreductase (deaminating) | L-Glutamate + H2O + NADP <=> 2-Oxoglutarate + NH3 + H+ + NADPH | cytosol | 1.4.1.4 | PCC7424_1597 | -
L-Glutamate:NADP+ oxidoreductase (transaminating) | 2-Oxoglutarate + H+ + L-Glutamine + NADPH => 2 L-Glutamate + NADP | cytosol | 1.4.1.13 | (PCC7424_1481 or PCC7424_3654) and (PCC7424_3656) | -
L-Glutamate 1-carboxy-lyase | L-Glutamate + H+ => CO2 + GABA | cytosol | 4.1.1.19 | PCC7424_4038 | -
L-asparaginase | H2O + L-Asparagine => L-Aspartate + NH3 | cytosol | 3.5.1.1 | PCC7424_1785 or PCC7424_3544 | -
L-Aspartic acid:oxygen oxidoreductase (deaminating) | L-Aspartate + H2O + O2 => Oxaloacetate + NH3 + H2O2 | cytosol | 1.4.3.16 | PCC7424_0392 | -
L-Citrulline:L-aspartate ligase (AMP-forming) | L-Aspartate + ATP + Citrulline => H+ + PPi + AMP + L-Argininosuccinate | cytosol | 6.3.4.5 | PCC7424_0369 | -
N-(L-Argininosuccinate) arginie-lyase | L-Argininosuccinate <=> L-Arginine + Fumarate | cytosol | 4.3.2.1 | PCC7424_2889 | -
N-Acetyl-L-aspartate amidohydrolase | H2O + N-Acetyl-L-aspartate <=> L-Aspartate + Acetate | cytosol | 3.5.1.15 | PCC7424_3769 | -
L-Glutamine:D-fructose-6-phosphate aminotransferase (hexose | L-Glutamine + D-fructose-6-phosphate => L-Glutamate + D-Glucosamine phosphate | cytosol | 2.6.1.16 | PCC7424_2328 | -
glutaminase | H2O + L-Glutamine => L-Glutamate + NH3 | cytosol | 3.5.1.2 | PCC7424_0451 or PCC7424_1640 | -
1-pyrroline-5-carboxylate dehydrogenase (NADP) | 2 H2O + NADP + 1-Pyrroline-5-carboxylate => L-Glutamate + H+ + NADPH | cytosol | 1.5.1.12 | PCC7424_1002 | -
Succinate-semialdehyde:NADP+ oxidoreductase | H2O + NADP + 4-Oxobutanoate => 2 H+ + NADPH + Succinate | cytosol | 1.2.1.16 | PCC7424_2737 | -

Genes: PCC7424_0436, PCC7424_4784, PCC7424_0392, PCC7424_4283, PCC7424_5791, PCC7424_0369, PCC7424_1002, PCC7424_2737, PCC7424_2203, PCC7424_2328, PCC7424_5094, PCC7424_1597, PCC7424_0451, PCC7424_1640, PCC7424_1785, PCC7424_3544, PCC7424_2889, PCC7424_1481, PCC7424_3654, PCC7424_3656, PCC7424_3769, PCC7424_4038